One subsystem of AGORA2 Helicobacter pylori NQ315, a genome-scale metabolic model of Helicobacter pylori NQ315, version 2.01: 19 reactions and 8 genes.
Reactions are grouped by the subsystem they have in other AGORA2 strains.

- 2-Demethylmenaquinone 8 + S-Adenosyl-L-methionine <-> S-Adenosyl-L-homocysteine + H+ + Menaquinone 8 in the cytoplasm. S-adenosylmethione:2-demthylmenaquinone methyltransferase (menaquinone 8), encoded by 981212.3.150.peg.
- chorismate -> 3-[(1-Carboxyvinyl)oxy]benzoate + H2O in the cytoplasm. Chorismate dehydratase, encoded by 981212.3.1459.peg.
- 3-[(1-Carboxyvinyl)oxy]benzoate + S-Adenosyl-L-methionine + H2O -> 6-Amino-6-deoxyfutalosine + Bicarbonate + L-methionine in the cytoplasm. Aminodeoxyfutalosine synthase, encoded by 981212.3.927.peg.
- 6-Amino-6-deoxyfutalosine + H2O -> Futalosinate + Ammonium in the cytoplasm. Aminodeoxyfutalosine deaminase, encoded by 981212.3.435.peg.
- Futalosinate + H2O -> Dehypoxanthine futalosinate + Hypoxanthine in the cytoplasm. Futalosine hydrolase, encoded by 981212.3.435.peg.
- S-Adenosyl-L-methionine + Dehypoxanthine futalosinate -> Cyclic dehypoxanthine futalosine + 5-Deoxyadenosine + H+ + L-methionine in the cytoplasm. Dehypoxanthine futalosine:S-adenosyl-L-methionine oxidoreductase (cyclizing), encoded by 981212.3.929.peg.
- Cyclic dehypoxanthine futalosine -> 1,4-dihydroxy-6-naphthoate + D-Glyceraldehyde in the cytoplasm. 1,4-dihydroxy-6-naphthoate synthase (predicted reaction), encoded by 981212.3.592.peg.
- 1,4-dihydroxy-6-naphthoate + H+ + all-trans-Octaprenyl diphosphate -> 2-Demethylmenaquinol 8 + CO2 + Diphosphate in the cytoplasm. 1,4-dihydroxy-6-naphthoate octaprenyltransferase (predicted reaction), encoded by 981212.3.760.peg or 981212.3.1547.peg.
- 2-Demethylmenaquinol 8 + S-Adenosyl-L-methionine -> S-Adenosyl-L-homocysteine + H+ + Menaquinol 8 in the cytoplasm. S-adenosylmethione:2-demthylmenaquinole methyltransferase (menaquinone 8) (EC 2.1.1.163), no gene assigned.
- 6-Amino-6-deoxyfutalosine + H2O -> Adenine + Dehypoxanthine futalosinate + H+ in the cytoplasm. Aminodeoxyfutalosine nucleosidase, encoded by 981212.3.435.peg.
- chorismate -> 4-hydroxybenzoate + Pyruvate in the cytoplasm. Chorismate pyruvate lyase (EC 4.1.3.40), no gene assigned.
- 4-hydroxybenzoate + all-trans-Octaprenyl diphosphate -> 3-Octaprenyl-4-hydroxybenzoate + Diphosphate in the cytoplasm. Hydroxybenzoate octaprenyltransferase (EC 2.5.1.39), no gene assigned.
- 3-Octaprenyl-4-hydroxybenzoate + H+ -> 2-Octaprenylphenol + CO2 in the cytoplasm. Octaprenyl-hydroxybenzoate decarboxylase (EC 4.1.1.-), no gene assigned.
- 2-Octaprenylphenol + 2 ATP + 3 H2O + NAD+ -> 2-Octaprenyl-6-hydroxyphenol + 2 ADP + 3 H+ + NADH + 2 phosphate in the cytoplasm. 2-Octaprenylphenol hydroxylase (anaerobic), no gene assigned.
- 2-Octaprenyl-6-hydroxyphenol + S-Adenosyl-L-methionine -> 2-Octaprenyl-6-methoxyphenol + S-Adenosyl-L-homocysteine + H+ in the cytoplasm. 2-octaprenyl-6-hydroxyphenol methylase (EC 2.1.1.222, 2.1.1.64), no gene assigned.
- 2-Octaprenyl-6-methoxyphenol + 2 ATP + 3 H2O + NAD+ -> 2-Octaprenyl-6-methoxy-1,4-benzoquinol + 2 ADP + 3 H+ + NADH + 2 phosphate in the cytoplasm. 2-octaprenyl-6-methoxyphenol hydroxylase (anaerobic) (EC 1.14.13.-), no gene assigned.
- 2-Octaprenyl-6-methoxy-1,4-benzoquinol + S-Adenosyl-L-methionine -> 2-Octaprenyl-3-methyl-6-methoxy- 1,4-benzoquinol + S-Adenosyl-L-homocysteine + H+ in the cytoplasm. 2-Octaprenyl-6-methoxy-benzoquinol methylase (EC 2.1.1.201), no gene assigned.
- 2-Octaprenyl-3-methyl-6-methoxy- 1,4-benzoquinol + 2 ATP + 3 H2O + NAD+ -> 2-Octaprenyl-3-methyl-5-hydroxy-6-methoxy-1,4-benzoquinol + 2 ADP + 3 H+ + NADH + 2 phosphate in the cytoplasm. 2-Octaprenyl-3-methyl-6-methoxy-1,4-benzoquinol hydroxylase (anaerobic) (EC 1.14.13.-), no gene assigned.
- 2-Octaprenyl-3-methyl-5-hydroxy-6-methoxy-1,4-benzoquinol + S-Adenosyl-L-methionine -> S-Adenosyl-L-homocysteine + H+ + Ubiquinol-8 in the cytoplasm. 3-Dimethylubiquinonol 3-methyltransferase (EC 2.1.1.64), no gene assigned.

Genes: 981212.3.435.peg, 981212.3.927.peg, 981212.3.150.peg, 981212.3.1459.peg, 981212.3.760.peg, 981212.3.1547.peg, 981212.3.592.peg, 981212.3.929.peg

Subsystem: Ubiquinone and other terpenoid-quinone biosynthesis